One subsystem of Pseudomonas_aeruginosa_T38079_SEED_model (liaochen1988/Source_code_for_Pseudomonas_Metabolomics_Paper), a genome-scale metabolic model of Pseudomonas aeruginosa: 14 reactions and 19 genes.
The model file names no subsystems; reactions are grouped by the subsystem or pathway that their identifiers have in BiGG, VMH, KEGG or MetaCyc, so a group may be only a fragment of its pathway.

1. ATP:D-ribose 5-phosphotransferase, EC 2.7.1.15
   ATP + D-Ribose <-> ADP + H+ + ribose-5-phosphate  (cytosol_0)
   Genes: fig|287.6628.peg.3413

2. ATP D ribose 5 phosphate diphosphotransferase, EC 2.7.6.1
   ATP + ribose-5-phosphate <-> AMP + H+ + PRPP  (cytosol_0)
   Genes: fig|287.6628.peg.5433

3. Sedoheptulose 7 phosphate D glyceraldehyde 3 phosphate glycolaldehyde transferase, EC 2.2.1.1
   Glyceraldehyde3-phosphate + Sedoheptulose7-phosphate <-> ribose-5-phosphate + D-Xylulose5-phosphate  (cytosol_0)
   Genes: fig|287.6628.peg.598

4. D-Ribulose-5-phosphate 3-epimerase, EC 5.1.3.1
   D-Ribulose5-phosphate <-> D-Xylulose5-phosphate  (cytosol_0)
   Genes: fig|287.6628.peg.659 or fig|287.6628.peg.6015

5. D Xylulose 5 phosphate D glyceraldehyde 3 phosphate lyase adding phosphate acetyl phosphate forming, EC 4.1.2.22, 4.1.2.9
   Phosphate + D-Xylulose5-phosphate -> H2O + Glyceraldehyde3-phosphate + Acetylphosphate  (cytosol_0)
   Genes: fig|287.6628.peg.2530 or fig|287.6628.peg.1404

6. 2 dehydro 3 deoxy D gluconate 6 phosphate D glyceraldehyde 3 phosphate lyase, EC 4.1.2.-, 4.1.2.14
   2-Keto-3-deoxy-6-phosphogluconate <-> Pyruvate + Glyceraldehyde3-phosphate  (cytosol_0)
   Genes: (fig|287.6628.peg.1892 or fig|287.6628.peg.1848) and (fig|287.6628.peg.1848 or fig|287.6628.peg.1892)

7. sedoheptulose 7 phosphate D glyceraldehyde 3 phosphate glyceronetransferase, EC 2.2.1.2
   Glyceraldehyde3-phosphate + Sedoheptulose7-phosphate <-> D-fructose-6-phosphate + D-Erythrose4-phosphate  (cytosol_0)
   Genes: fig|287.6628.peg.2244

8. ATP R glycerate 2 phosphotransferase, EC 2.7.1.-, 2.7.1.165, 2.7.1.31
   ATP + Glycerate <-> ADP + H+ + 2-Phospho-D-glycerate  (cytosol_0)
   Genes: fig|287.6628.peg.6384

9. Deoxyribokinase, EC 2.7.1.15
   ADP + H+ + deoxyribose-5-phosphate <-> ATP + Thyminose  (cytosol_0)
   Genes: fig|287.6628.peg.3413

10. D-Gluconate:(acceptor) 2-oxidoreductase, EC 1.1.99.3
   FAD + H+ + GLCN <-> 2-Dehydro-D-gluconate + FADH2  (cytosol_0)
   Genes: fig|287.6628.peg.2958 or fig|287.6628.peg.2959 or fig|287.6628.peg.2957

11. ATP:D-Gluconate 6-phosphotransferase, EC 2.7.1.12
   ATP + GLCN <-> ADP + H+ + 6-Phospho-D-gluconate  (cytosol_0)
   Genes: fig|287.6628.peg.2900 or fig|287.6628.peg.2900

12. 6 Phospho D gluconate hydro lyase2 dehydro 3 deoxy 6 phospho D gluconate forming, EC 4.2.1.12
   6-Phospho-D-gluconate -> H2O + 2-Keto-3-deoxy-6-phosphogluconate  (cytosol_0)
   Genes: fig|287.6628.peg.1835

13. beta-D-Glucose-6-phosphate:NADP+ 1-oxoreductase, EC 1.1.1.49
   NADP + beta-D-Glucose 6-phosphate <-> NADPH + H+ + 6-phospho-D-glucono-1-5-lactone  (cytosol_0)
   Genes: fig|287.6628.peg.1846 or fig|287.6628.peg.6304

14. 6-Phospho-D-glucono-1,5-lactone lactonohydrolase, EC 3.1.1.31
   H2O + 6-phospho-D-glucono-1-5-lactone -> H+ + 6-Phospho-D-gluconate  (cytosol_0)
   Genes: fig|287.6628.peg.1847

Genes: fig|287.6628.peg.1892, fig|287.6628.peg.1848, fig|287.6628.peg.3413, fig|287.6628.peg.1835, fig|287.6628.peg.659, fig|287.6628.peg.6015, fig|287.6628.peg.6384, fig|287.6628.peg.1847, fig|287.6628.peg.2244, fig|287.6628.peg.5433, fig|287.6628.peg.2958, fig|287.6628.peg.2959, fig|287.6628.peg.2957, fig|287.6628.peg.2530, fig|287.6628.peg.1404, fig|287.6628.peg.598, fig|287.6628.peg.2900, fig|287.6628.peg.1846, fig|287.6628.peg.6304

Subsystem: Pentose phosphate pathway